EMBL GEMs Olsenella profusa F0195: Glycerolipid metabolism
Organism: Olsenella profusa F0195
3 reactions and 3 genes.
The model file names no subsystems; reactions are grouped by the subsystem or pathway that their identifiers have in BiGG, VMH, KEGG or MetaCyc, so a group may be only a fragment of its pathway.

reaction | equation | compartment | EC | gene rule | PMID
ALCD19y: Alcohol dehydrogenase  glycerol  NADP | D-Glyceraldehyde + H+ + NADPH => Glycerol + NADP+ | cytosol | 1.1.1.72 | WP_021725587.1 | -
DHAK: Dihydroxyacetone kinase | ATP + Dihydroxyacetone => ADP + Dihydroxyacetone phosphate + H+ | cytosol | 2.7.1.29 | WP_021726720.1 | -
GLYALDDr: D-Glyceraldehyde dehydrogenase | D-Glyceraldehyde + H2O + NAD+ => (R)-Glycerate + 2 H+ + NADH | cytosol | 1.2.1.3 | WP_021725281.1 | -